Toluene degradation in Synechococcus sp. (strain WH8102)
Subsystem of Path2Models BMID000000142026, a genome-scale metabolic model of Synechococcus sp. (strain WH8102). It holds 2 reactions and 2 genes.
The model assigns no subsystems; reactions are grouped by the KEGG pathway of their KEGG reaction, so a group may be only a fragment of its pathway. Arrows are two-way because the pipeline did not curate directions.

1. dienelactone hydrolase, EC 3.1.1.45
   H2O + 3-Chloro-2-methyldienelactone <=> H(+) + 3-chloro-2-methyl-maleylacetate  (intracellular)
   Genes: SYNW0092 or SYNW2419

2. dienelactone hydrolase, EC 3.1.1.-, 3.1.1.45
   H2O + 2-chloro-5-methyl-dienelactone <=> H(+) + 2-chloro-5-methyl-maleylacetate  (intracellular)
   Genes: SYNW0092 or SYNW2419

Genes: SYNW0092, SYNW2419